818.23 (emmamglass/PATHGENN): Lysine biosynthesis
Organism: Bacteroides thetaiotaomicron
14 reactions and 21 genes.
The model file names no subsystems; reactions are grouped by the subsystem or pathway that their identifiers have in BiGG, VMH, KEGG or MetaCyc, so a group may be only a fragment of its pathway.
Identifiers like sis:LS215_2145 are KEGG genes, often of other species, which seem to stand in for this genome's matching genes.

- C-terminal L-glutamo group(2-) + ATP + L-2-Aminoadipate <=> C-terminal-L-glutamyl-gamma-L-alpha-aminoadipate(3-) + ADP + Phosphate + H+ in the cytosol. LysW:L-2-aminoadipate ligase (ADP-forming) (EC 6.3.2.-, 6.3.2.43), encoded by sis:LS215_2145.
- N-Succinyl-L-2,6-diaminopimelate + H2O <=> Succinate + LL-2,6-Diaminopimelate in the cytosol. N-Succinyl-LL-2,6-diaminoheptanedioate amidohydrolase (EC 3.5.1.18), encoded by sik:K710_1617.
- LL-2,6-Diaminopimelate + 2-Oxoglutarate => H2O + L-Glutamate + H+ + tetrahydrodipicolinate in the cytosol. Ll-Dap Aminotransferase (EC 2.6.1.83), encoded by bth:BT_3935 or bth:BT_0547.
- N-Succinyl-L-2,6-diaminopimelate + 2-Oxoglutarate <=> N-Succinyl-L-2-amino-6-oxopimelate + L-Glutamate in the cytosol. N-Succinyl-L-2,6-Diaminoheptanedioate:2-Oxoglutarate Amino-Transferase (EC 2.6.1.17), encoded by bth:BT_3758.
- L-2-Aminoadipate + 2-Oxoglutarate <=> 2-Oxoadipate + L-Glutamate in the cytosol. 2-Aminoadipic Aminotransferase (EC 2.6.1.39), encoded by aar:Acear_1500.
- tetrahydrodipicolinate + NAD <=> Dihydrodipicolinate + NADH + H+ in the cytosol. (S)-2,3,4,5-tetrahydropyridine-2,6-dicarboxylate:NAD(P)+ oxidoreductase (EC 1.3.1.26), encoded by bth:BT_3320.
- NADP + tetrahydrodipicolinate <=> NADPH + H+ + Dihydrodipicolinate in the cytosol. (S)-2,3,4,5-tetrahydropyridine-2,6-dicarboxylate:NAD(P)+ oxidoreductase (EC 1.3.1.26), encoded by bth:BT_3320.
- H2O + Acetyl-CoA + tetrahydrodipicolinate <=> L-2-Acetamido-6-oxopimelate + CoA in the cytosol. Acetyl-CoA:L-2,3,4,5-tetrahydrodipicolinate N2-acetyltransferase (EC 2.3.1.89), encoded by bmur:ABE28_007105 or ppy:PPE_03303 or fsy:FsymDg_1057 or lagl:BEN83_01425.
- LL-2,6-Diaminopimelate <=> meso-2,6-Diaminopimelate in the cytosol. DAPE (EC 5.1.1.7), encoded by bth:BT_0548.
- meso-2,6-Diaminopimelate + H+ => CO2 + L-Lysine in the cytosol. DAP-decarboxylase (EC 4.1.1.20), encoded by bth:BT_1374 or caer:CSV91_01285.
- Saccharopine + H2O + NAD <=> NADH + 2-Oxoglutarate + L-Lysine + H+ in the cytosol. N6-(L-1,3-Dicarboxypropyl)-L-Lysine:Nad+ Oxidoreductase (L-Lysine-Forming) (EC 1.5.1.7), encoded by bth:BT_4612.
- H2O + NADP + meso-2,6-Diaminopimelate <=> L-2-Amino-6-oxopimelate + NADPH + NH3 + H+ in the cytosol. meso-2,6-diaminoheptanedioate:NADP+ oxidoreductase (deaminating) (EC 1.4.1.16), encoded by bth:BT_1979.
- ATP + meso-2,6-Diaminopimelate + UDP-N-acetylmuramoyl-L-alanyl-D-glutamate => UDP-N-acetylmuramoyl-L-alanyl-D-gamma-glutamyl-meso-2-6-diaminopimelate + ADP + Phosphate + H+ in the cytosol. Udp-N-Acetylmuramoyl-L-Alanyl-D-Glutamate:(L)-Meso-2,6-Diaminoheptanedioate Gamma-Ligase (Adp-Forming) (EC 6.3.2.13), encoded by btho:Btheta7330_04843.
- Ala-Ala + UDP-N-acetylmuramoyl-L-alanyl-D-gamma-glutamyl-meso-2-6-diaminopimelate + ATP <=> UDP-N-acetylmuramoyl-L-alanyl-D-glutamyl-6-carboxy-L-lysyl-D-alanyl- D-alanine + ADP + Phosphate + H+ in the cytosol. UDP-N-acetylmuramoyl-L-alanyl-D-glutamyl-meso-2,6-diaminopimeloyl-D-alanyl-D-alanine synthetase (EC 6.3.2.10, 6.3.2.15), encoded by btho:Btheta7330_04643 or hmo:HM1_1592 or mmc:Mmcs_4665 or net:Neut_0908.

Genes: bth:BT_3320, bth:BT_3758, bmur:ABE28_007105, ppy:PPE_03303, fsy:FsymDg_1057, lagl:BEN83_01425, btho:Btheta7330_04643, hmo:HM1_1592, mmc:Mmcs_4665, net:Neut_0908, bth:BT_1374, caer:CSV91_01285, bth:BT_1979, aar:Acear_1500, bth:BT_3935, bth:BT_0547, sis:LS215_2145, sik:K710_1617, bth:BT_0548, btho:Btheta7330_04843, bth:BT_4612